Metabolic pathways - Bufo gargarizans (Asiatic toad) (part 2 of 13)
KEGG pathway bgar01100
Organism: Bufo gargarizans (Asiatic toad) (Eukaryotes > Animals > Amphibians > Anura)
The steps and any description are KEGG's general ones. This genome's genes are matched to them by orthology.

[N-glycan precursor biosynthesis (module M00055, complete in this genome)]
Step 12: From the substrate of step 1: Dolichyl phosphate <=> Dolichyl beta-D-glucosyl phosphate. UDP-glucose + Dolichyl phosphate <=> UDP + Dolichyl beta-D-glucosyl phosphate (R01005, EC 2.4.1.117). Catalysed by dolichyl-phosphate beta-glucosyltransferase: ALG5 (122931237).
Step 13: Dolichyl beta-D-glucosyl phosphate + (GlcNAc)2 (Man)9 (PP-Dol)1 <=> (Glc)1 (GlcNAc)2 (Man)9 (PP-Dol)1. Dolichyl D-glucosyl phosphate + G00007 <=> Dolichyl phosphate + G10598 (R06262, EC 2.4.1.267). Catalysed by alpha-1,3-glucosyltransferase: ALG6 (122943605).
Step 14: (Glc)1 (GlcNAc)2 (Man)9 (PP-Dol)1 <=> (Glc)2 (GlcNAc)2 (Man)9 (PP-Dol)1. Dolichyl D-glucosyl phosphate + G10598 <=> Dolichyl phosphate + G10599 (R06263, EC 2.4.1.265). Catalysed by alpha-1,3-glucosyltransferase: ALG8 (122931188).
Step 15: (Glc)2 (GlcNAc)2 (Man)9 (PP-Dol)1 <=> (Glc)3 (GlcNAc)2 (Man)9 (PP-Dol)1. Dolichyl D-glucosyl phosphate + G10599 <=> Dolichyl phosphate + G00008 (R06264, EC 2.4.1.256). Catalysed by alpha-1,2-glucosyltransferase: 122927895.

[Citrate cycle (TCA cycle, Krebs cycle) (module M00009, complete in this genome)]
Step 1: Acetyl-CoA + Oxaloacetate <=> Citrate. Citrate + CoA <=> Acetyl-CoA + H2O + Oxaloacetate (R00351, EC 2.3.3.1). Catalysed by citrate synthase: CS (122931202).
Step 2: Citrate <=> Isocitrate. Citrate <=> cis-Aconitate + H2O (R01325, EC 4.2.1.3). Catalysed by aconitate hydratase: ACO1 (122921491), ACO2 (122943612). Then: Isocitrate <=> cis-Aconitate + H2O (R01900, EC 4.2.1.3). Catalysed by aconitate hydratase: ACO1, ACO2. Alternatively: Citrate <=> Isocitrate (R01324, EC 4.2.1.3). Catalysed by aconitate hydratase: ACO1, ACO2.
Step 3: Isocitrate <=> 2-Oxoglutarate. Isocitrate + NADP+ <=> Oxalosuccinate + NADPH + H+ (R01899, EC 1.1.1.42). Catalysed by isocitrate dehydrogenase: IDH2 (122927562), IDH1 (122944852). Then: Oxalosuccinate <=> 2-Oxoglutarate + CO2 (R00268, EC 1.1.1.42). Catalysed by isocitrate dehydrogenase: IDH2, IDH1. Alternatively: Isocitrate + NADP+ <=> 2-Oxoglutarate + CO2 + NADPH + H+ (R00267, EC 1.1.1.42). Catalysed by isocitrate dehydrogenase: IDH2, IDH1. Alternatively: Isocitrate + NAD+ <=> 2-Oxoglutarate + CO2 + NADH + H+ (R00709, EC 1.1.1.41). Catalysed by isocitrate dehydrogenase (NAD+): IDH3B (122923286), IDH3A (122929715), IDH3G (122946358).
Step 4: 2-Oxoglutarate + Enzyme N6-(lipoyl)lysine => [Dihydrolipoyllysine-residue succinyltransferase] S-succinyldihydrolipoyllysine. 2-Oxoglutarate + Thiamin diphosphate <=> 3-Carboxy-1-hydroxypropyl-ThPP + CO2 (R00621, EC 1.2.4.2). Catalysed by 2-oxoglutarate dehydrogenase E1 component: OGDH (122927381), OGDHL (122940858). Then: 3-Carboxy-1-hydroxypropyl-ThPP + Enzyme N6-(lipoyl)lysine <=> [Dihydrolipoyllysine-residue succinyltransferase] S-succinyldihydrolipoyllysine + Thiamin diphosphate (R03316, EC 1.2.4.2). Catalysed by 2-oxoglutarate dehydrogenase E1 component: OGDH, OGDHL. Alternatively: 2-Oxoglutarate + Enzyme N6-(lipoyl)lysine <=> [Dihydrolipoyllysine-residue succinyltransferase] S-succinyldihydrolipoyllysine + CO2 (R01700, EC 1.2.4.2). Catalysed by 2-oxoglutarate dehydrogenase E1 component: OGDH, OGDHL.
Step 5: [Dihydrolipoyllysine-residue succinyltransferase] S-succinyldihydrolipoyllysine => Succinyl-CoA + Enzyme N6-(dihydrolipoyl)lysine. Succinyl-CoA + Enzyme N6-(dihydrolipoyl)lysine <=> CoA + [Dihydrolipoyllysine-residue succinyltransferase] S-succinyldihydrolipoyllysine (R02570, EC 2.3.1.61). Catalysed by 2-oxoglutarate dehydrogenase E2 component (dihydrolipoamide succinyltransferase): DLST (122941750).
Step 6: Enzyme N6-(dihydrolipoyl)lysine <=> Enzyme N6-(lipoyl)lysine. Enzyme N6-(dihydrolipoyl)lysine + NAD+ <=> Enzyme N6-(lipoyl)lysine + NADH + H+ (R07618, EC 1.8.1.4). Catalysed by dihydrolipoyl dehydrogenase: DLD (122927889).
Step 7: Succinyl-CoA <=> Succinate. GTP + Succinate + CoA <=> GDP + Orthophosphate + Succinyl-CoA (R00432, EC 6.2.1.4). Catalysed by succinyl-CoA synthetase alpha subunit: SUCLG1 (122941068); succinyl-CoA synthetase beta subunit: SUCLA2 (122931139), SUCLG2 (122943983). Alternatively: ITP + Succinate + CoA <=> IDP + Orthophosphate + Succinyl-CoA (R00727, EC 6.2.1.4). Catalysed by succinyl-CoA synthetase alpha subunit: SUCLG1; succinyl-CoA synthetase beta subunit: SUCLA2, SUCLG2.
Step 8: Succinate <=> Fumarate. Quinone + Succinate <=> Hydroquinone + Fumarate (R02164, EC 1.3.5.1). Catalysed by succinate dehydrogenase (ubiquinone) flavoprotein subunit: SDHA (122938270); succinate dehydrogenase (ubiquinone) iron-sulfur subunit: SDHB (122929065); succinate dehydrogenase (ubiquinone) cytochrome b560 subunit: SDHC (122924062); succinate dehydrogenase (ubiquinone) membrane anchor subunit: SDHD (122926942).
Step 9: Fumarate <=> (S)-Malate. (S)-Malate <=> Fumarate + H2O (R01082, EC 4.2.1.2). Catalysed by fumarate hydratase, class II: FH (122935418).
Step 10: (S)-Malate <=> Oxaloacetate. (S)-Malate + NAD+ <=> Oxaloacetate + NADH + H+ (R00342, EC 1.1.1.37). Catalysed by malate dehydrogenase: MDH1 (122933792); malate dehydrogenase: MDH2 (122931977).

[Pentose phosphate pathway (Pentose phosphate cycle) (module M00004, complete in this genome)]
Step 1: beta-D-Glucose 6-phosphate <=> D-Glucono-1,5-lactone 6-phosphate. beta-D-Glucose 6-phosphate + NADP+ <=> D-Glucono-1,5-lactone 6-phosphate + NADPH + H+ (R02736, EC 1.1.1.363, 1.1.1.49). Catalysed by glucose-6-phosphate 1-dehydrogenase: G6PD (122946402); hexose-6-phosphate dehydrogenase: H6PD (122928701). Alternatively: beta-D-Glucose 6-phosphate + NAD+ <=> D-Glucono-1,5-lactone 6-phosphate + NADH + H+ (R10907, EC 1.1.1.363). Catalysed by glucose-6-phosphate 1-dehydrogenase: G6PD.
Step 2: D-Glucono-1,5-lactone 6-phosphate <=> 6-Phospho-D-gluconate. D-Glucono-1,5-lactone 6-phosphate + H2O <=> 6-Phospho-D-gluconate (R02035, EC 3.1.1.31). Catalysed by 6-phosphogluconolactonase: PGLS (122927362); hexose-6-phosphate dehydrogenase: H6PD.
Step 3: 6-Phospho-D-gluconate <=> D-Ribulose 5-phosphate. 6-Phospho-D-gluconate + NADP+ <=> D-Ribulose 5-phosphate + CO2 + NADPH + H+ (R01528, EC 1.1.1.44). Catalysed by 6-phosphogluconate dehydrogenase: PGD (122928815). Alternatively: 6-Phospho-D-gluconate + NAD+ <=> D-Ribulose 5-phosphate + CO2 + NADH + H+ (R10221, EC 1.1.1.343). Catalysed by 6-phosphogluconate dehydrogenase: PGD.
Step 4: D-Ribulose 5-phosphate <=> D-Xylulose 5-phosphate (R01529, EC 5.1.3.1). Catalysed by ribulose-phosphate 3-epimerase: RPE (122945049).
Step 5: From the product of step 3: D-Ribulose 5-phosphate <=> D-Ribose 5-phosphate. D-Ribose 5-phosphate <=> D-Ribulose 5-phosphate (R01056, EC 5.3.1.6). Catalysed by ribose 5-phosphate isomerase A: RPIA (122938681).
Step 6: D-Ribose 5-phosphate + D-Xylulose 5-phosphate <=> Sedoheptulose 7-phosphate + D-Glyceraldehyde 3-phosphate. Sedoheptulose 7-phosphate + D-Glyceraldehyde 3-phosphate <=> D-Ribose 5-phosphate + D-Xylulose 5-phosphate (R01641, EC 2.2.1.1). Catalysed by transketolase: TKT (122943147), TKTL1 (122946371).
Step 7: Sedoheptulose 7-phosphate + D-Glyceraldehyde 3-phosphate <=> D-Erythrose 4-phosphate + D-Fructose 6-phosphate (R08575, EC 2.2.1.2). Catalysed by transaldolase: TALDO1 (122920706).
Step 8: D-Erythrose 4-phosphate + D-Xylulose 5-phosphate <=> D-Fructose 6-phosphate + D-Glyceraldehyde 3-phosphate. D-Fructose 6-phosphate + D-Glyceraldehyde 3-phosphate <=> D-Erythrose 4-phosphate + D-Xylulose 5-phosphate (R01067, EC 2.2.1.1). Catalysed by transketolase: TKT, TKTL1.
Step 9: D-Fructose 6-phosphate <=> alpha-D-Glucose 6-phosphate. alpha-D-Glucose 6-phosphate <=> D-Fructose 6-phosphate (R13199, EC 5.3.1.9). Catalysed by glucose-6-phosphate isomerase: GPI (122920603).
Step 10: alpha-D-Glucose 6-phosphate <=> beta-D-Glucose 6-phosphate (R02739, EC 5.3.1.9). Catalysed by glucose-6-phosphate isomerase: GPI.

[Glycolysis (Embden-Meyerhof pathway), glucose => pyruvate (module M00001, complete in this genome)]
Step 1: alpha-D-Glucose <=> alpha-D-Glucose 6-phosphate. ATP + alpha-D-Glucose <=> ADP + alpha-D-Glucose 6-phosphate (R01786, EC 2.7.1.1, 2.7.1.2). Catalysed by hexokinase: 122927449, 122928141, HK1 (122940005), HKDC1 (122941563); glucokinase: GCK (122929466). Alternatively: alpha-D-Glucose + ADP <=> alpha-D-Glucose 6-phosphate + AMP (R09085, EC 2.7.1.147). Catalysed by ADP-dependent glucokinase: ADPGK (122929703), 122934462.
Step 2: alpha-D-Glucose 6-phosphate <=> D-Fructose 6-phosphate. Reaction R13199 (GPI), as in step 9 of module M00004.
Step 3: D-Fructose 6-phosphate <=> D-Fructose 1,6-bisphosphate. ATP + D-Fructose 6-phosphate <=> ADP + D-Fructose 1,6-bisphosphate (R00756, EC 2.7.1.11). Catalysed by 6-phosphofructokinase 1: PFKM (122930862), 122938347, PFKP (122939258), 122945306.
Step 4: D-Fructose 1,6-bisphosphate <=> Glycerone phosphate + D-Glyceraldehyde 3-phosphate (R01068, EC 4.1.2.13). Catalysed by fructose-bisphosphate aldolase, class I: ALDOC (122932329), 122940598, ALDOA (122944671).
Step 5: Glycerone phosphate <=> D-Glyceraldehyde 3-phosphate. D-Glyceraldehyde 3-phosphate <=> Glycerone phosphate (R01015, EC 5.3.1.1). Catalysed by triosephosphate isomerase (TIM): TPI1 (122942354).
Step 6: D-Glyceraldehyde 3-phosphate <=> 3-Phospho-D-glyceroyl phosphate. D-Glyceraldehyde 3-phosphate + Orthophosphate + NAD+ <=> 3-Phospho-D-glyceroyl phosphate + NADH + H+ (R01061, EC 1.2.1.12). Catalysed by glyceraldehyde 3-phosphate dehydrogenase (phosphorylating): GAPDH (122940109).
Step 7: 3-Phospho-D-glyceroyl phosphate <=> 3-Phospho-D-glycerate. ATP + 3-Phospho-D-glycerate <=> ADP + 3-Phospho-D-glyceroyl phosphate (R01512, EC 2.7.2.3). Catalysed by phosphoglycerate kinase: 122946699.
Step 8: 3-Phospho-D-glycerate <=> 2-Phospho-D-glycerate. 2-Phospho-D-glycerate <=> 3-Phospho-D-glycerate (R01518, EC 5.4.2.11). Catalysed by 2,3-bisphosphoglycerate-dependent phosphoglycerate mutase: PGAM2 (122927377), 122940187, PGAM1 (122941005); bisphosphoglycerate/phosphoglycerate mutase: BPGM (122928322).
Step 9: 2-Phospho-D-glycerate <=> Phosphoenolpyruvate. 2-Phospho-D-glycerate <=> Phosphoenolpyruvate + H2O (R00658, EC 4.2.1.11). Catalysed by enolase 1/2/3: ENO3 (122926968), ENO1 (122928697); enolase 4: ENO4 (122923572).
Step 10: Phosphoenolpyruvate <=> Pyruvate. ATP + Pyruvate <=> ADP + Phosphoenolpyruvate (R00200, EC 2.7.1.40). Catalysed by pyruvate kinase: PKM (122927712).

[De novo purine biosynthesis, PRPP + glutamine => IMP (module M00048, complete in this genome)]
Step 1: 5-Phospho-alpha-D-ribose 1-diphosphate + L-Glutamine <=> 5-Phosphoribosylamine. 5-Phosphoribosylamine + Diphosphate + L-Glutamate <=> L-Glutamine + 5-Phospho-alpha-D-ribose 1-diphosphate + H2O (R01072, EC 2.4.2.14). Catalysed by amidophosphoribosyltransferase: PPAT (122939352).
Step 2: 5-Phosphoribosylamine <=> 5'-Phosphoribosylglycinamide. ATP + 5-Phosphoribosylamine + Glycine <=> ADP + Orthophosphate + 5'-Phosphoribosylglycinamide (R04144, EC 6.3.4.13). Catalysed by phosphoribosylamine--glycine ligase / phosphoribosylglycinamide formyltransferase / phosphoribosylformylglycinamidine cyclo-ligase: 122928736, 122930815, 122931865.
Step 3: 5'-Phosphoribosylglycinamide <=> 5'-Phosphoribosyl-N-formylglycinamide. 10-Formyltetrahydrofolate + 5'-Phosphoribosylglycinamide <=> Tetrahydrofolate + 5'-Phosphoribosyl-N-formylglycinamide (R04325, EC 2.1.2.2). Catalysed by phosphoribosylamine--glycine ligase / phosphoribosylglycinamide formyltransferase / phosphoribosylformylglycinamidine cyclo-ligase: 122928736, 122930815, 122931865.
Step 4: 5'-Phosphoribosyl-N-formylglycinamide <=> 2-(Formamido)-N1-(5'-phosphoribosyl)acetamidine. ATP + 5'-Phosphoribosyl-N-formylglycinamide + L-Glutamine + H2O <=> ADP + Orthophosphate + 2-(Formamido)-N1-(5'-phosphoribosyl)acetamidine + L-Glutamate (R04463, EC 6.3.5.3). Catalysed by phosphoribosylformylglycinamidine synthase: PFAS (122944739).
Step 5: 2-(Formamido)-N1-(5'-phosphoribosyl)acetamidine <=> Aminoimidazole ribotide. ATP + 2-(Formamido)-N1-(5'-phosphoribosyl)acetamidine <=> ADP + Orthophosphate + Aminoimidazole ribotide (R04208, EC 6.3.3.1). Catalysed by phosphoribosylamine--glycine ligase / phosphoribosylglycinamide formyltransferase / phosphoribosylformylglycinamidine cyclo-ligase: 122928736, 122930815, 122931865.
Step 6: Aminoimidazole ribotide <=> 5-Carboxyamino-1-(5-phospho-D-ribosyl)imidazole. Reaction R07404. No gene is listed for this step.
Step 7: 5-Carboxyamino-1-(5-phospho-D-ribosyl)imidazole <=> 1-(5-Phospho-D-ribosyl)-5-amino-4-imidazolecarboxylate. Reaction R07405. No gene is listed for this step.
* Alternative to steps 6-7: Aminoimidazole ribotide <=> 1-(5-Phospho-D-ribosyl)-5-amino-4-imidazolecarboxylate. 1-(5-Phospho-D-ribosyl)-5-amino-4-imidazolecarboxylate <=> Aminoimidazole ribotide + CO2 (R04209, EC 4.1.1.21). Catalysed by phosphoribosylaminoimidazole carboxylase / phosphoribosylaminoimidazole-succinocarboxamide synthase: 122939229, 122941977.
Step 8: 1-(5-Phospho-D-ribosyl)-5-amino-4-imidazolecarboxylate <=> 1-(5'-Phosphoribosyl)-5-amino-4-(N-succinocarboxamide)-imidazole. ATP + 1-(5-Phospho-D-ribosyl)-5-amino-4-imidazolecarboxylate + L-Aspartate <=> ADP + Orthophosphate + 1-(5'-Phosphoribosyl)-5-amino-4-(N-succinocarboxamide)-imidazole (R04591, EC 6.3.2.6). Catalysed by phosphoribosylaminoimidazole carboxylase / phosphoribosylaminoimidazole-succinocarboxamide synthase: 122939229, 122941977.
Step 9: 1-(5'-Phosphoribosyl)-5-amino-4-(N-succinocarboxamide)-imidazole <=> 1-(5'-Phosphoribosyl)-5-amino-4-imidazolecarboxamide. 1-(5'-Phosphoribosyl)-5-amino-4-(N-succinocarboxamide)-imidazole <=> Fumarate + 1-(5'-Phosphoribosyl)-5-amino-4-imidazolecarboxamide (R04559, EC 4.3.2.2). Catalysed by adenylosuccinate lyase: ADSL (122943270).
Step 10: 1-(5'-Phosphoribosyl)-5-amino-4-imidazolecarboxamide <=> 1-(5'-Phosphoribosyl)-5-formamido-4-imidazolecarboxamide. 10-Formyltetrahydrofolate + 1-(5'-Phosphoribosyl)-5-amino-4-imidazolecarboxamide <=> Tetrahydrofolate + 1-(5'-Phosphoribosyl)-5-formamido-4-imidazolecarboxamide (R04560, EC 2.1.2.3). Catalysed by phosphoribosylaminoimidazolecarboxamide formyltransferase / IMP cyclohydrolase: ATIC (122945636).
Step 11: 1-(5'-Phosphoribosyl)-5-formamido-4-imidazolecarboxamide <=> IMP. IMP + H2O <=> 1-(5'-Phosphoribosyl)-5-formamido-4-imidazolecarboxamide (R01127, EC 3.5.4.10). Catalysed by phosphoribosylaminoimidazolecarboxamide formyltransferase / IMP cyclohydrolase: ATIC.

[Lysine degradation, lysine => saccharopine => acetoacetyl-CoA (module M00032, complete in this genome)]
Step 1: L-Lysine <=> N6-(L-1,3-Dicarboxypropyl)-L-lysine. N6-(L-1,3-Dicarboxypropyl)-L-lysine + NADP+ + H2O <=> L-Lysine + 2-Oxoglutarate + NADPH + H+ (R00716, EC 1.5.1.8). Catalysed by alpha-aminoadipic semialdehyde synthase: AASS (122927937).
Step 2: N6-(L-1,3-Dicarboxypropyl)-L-lysine <=> L-2-Aminoadipate 6-semialdehyde. N6-(L-1,3-Dicarboxypropyl)-L-lysine + NAD+ + H2O <=> L-Glutamate + L-2-Aminoadipate 6-semialdehyde + NADH + H+ (R02313, EC 1.5.1.9). Catalysed by alpha-aminoadipic semialdehyde synthase: AASS.
Step 3: L-2-Aminoadipate 6-semialdehyde <=> L-2-Aminoadipate. L-2-Aminoadipate 6-semialdehyde + NAD+ + H2O <=> L-2-Aminoadipate + NADH + H+ (R03102, EC 1.2.1.31). Catalysed by aldehyde dehydrogenase family 7 member A1: ALDH7A1 (122924606). Alternatively: L-2-Aminoadipate 6-semialdehyde + NADP+ + H2O <=> L-2-Aminoadipate + NADPH + H+ (R03103, EC 1.2.1.31). Catalysed by aldehyde dehydrogenase family 7 member A1: ALDH7A1.
Step 4: L-2-Aminoadipate <=> 2-Oxoadipate. L-2-Aminoadipate + 2-Oxoglutarate <=> 2-Oxoadipate + L-Glutamate (R01939, EC 2.6.1.39). Catalysed by kynurenine/2-aminoadipate aminotransferase: AADAT (122940487).
Step 5: 2-Oxoadipate + Enzyme N6-(lipoyl)lysine => [Dihydrolipoyllysine-residue succinyltransferase] S-glutaryldihydrolipoyllysine. 2-Oxoadipate + Enzyme N6-(lipoyl)lysine <=> [Dihydrolipoyllysine-residue succinyltransferase] S-glutaryldihydrolipoyllysine + CO2 (R01940, EC 1.2.4.-). Catalysed by 2-oxoadipate dehydrogenase E1 component: DHTKD1 (122925389). Alternatively: 2-Oxoadipate + Thiamin diphosphate <=> 4-Carboxy-1-hydroxybutyryl-ThPP + CO2 (R13166, EC 1.2.4.-). Catalysed by 2-oxoadipate dehydrogenase E1 component: DHTKD1. Then: 4-Carboxy-1-hydroxybutyryl-ThPP + Enzyme N6-(lipoyl)lysine <=> [Dihydrolipoyllysine-residue succinyltransferase] S-glutaryldihydrolipoyllysine + Thiamin diphosphate (R13167, EC 1.2.4.-). Catalysed by 2-oxoadipate dehydrogenase E1 component: DHTKD1.
Step 6: [Dihydrolipoyllysine-residue succinyltransferase] S-glutaryldihydrolipoyllysine => Glutaryl-CoA. Glutaryl-CoA + Enzyme N6-(dihydrolipoyl)lysine <=> CoA + [Dihydrolipoyllysine-residue succinyltransferase] S-glutaryldihydrolipoyllysine (R02571, EC 2.3.1.61). Catalysed by 2-oxoglutarate dehydrogenase E2 component (dihydrolipoamide succinyltransferase): DLST.
* Alternative to steps 5-6: 2-Oxoadipate <=> Glutaryl-CoA. 2-Oxoadipate + CoA + NAD+ <=> Glutaryl-CoA + CO2 + NADH + H+ (R01933, EC 1.2.1.-). Catalysed by dihydrolipoyl dehydrogenase: DLD; 2-oxoglutarate dehydrogenase E2 component (dihydrolipoamide succinyltransferase): DLST; 2-oxoadipate dehydrogenase E1 component: DHTKD1.
Step 7: New starting compound: Enzyme N6-(dihydrolipoyl)lysine <=> Enzyme N6-(lipoyl)lysine. Reaction R07618 (DLD), as in step 6 of module M00009.
Step 8: From the product of step 6: Glutaryl-CoA <=> Crotonoyl-CoA. Glutaryl-CoA + Electron-transferring flavoprotein <=> Crotonoyl-CoA + Reduced electron-transferring flavoprotein + CO2 (R02488, EC 1.3.8.6). Catalysed by glutaryl-CoA dehydrogenase: GCDH (122927282).
Step 9: Crotonoyl-CoA <=> (S)-3-Hydroxybutanoyl-CoA. Reaction R03026 (122920496, 122920699, EHHADH, HADHA), as in step 26 of module M00087.
Step 10: (S)-3-Hydroxybutanoyl-CoA <=> Acetoacetyl-CoA. Reaction R01975 (HADH, EHHADH), as in step 27 of module M00087.

[Methionine salvage pathway (module M00034, complete in this genome)]
Step 1: L-Methionine <=> S-Adenosyl-L-methionine. Orthophosphate + Diphosphate + S-Adenosyl-L-methionine <=> ATP + L-Methionine + H2O (R00177, EC 2.5.1.6). Catalysed by S-adenosylmethionine synthetase: MAT2A (122927407), MAT2B (122928233), MAT1A (122941124).
Step 2: S-Adenosyl-L-methionine <=> S-Adenosylmethioninamine. S-Adenosyl-L-methionine + H+ <=> S-Adenosylmethioninamine + CO2 (R00178, EC 4.1.1.50). Catalysed by S-adenosylmethionine decarboxylase: AMD1 (122934659).
Step 3: S-Adenosylmethioninamine <=> 5'-Methylthioadenosine. S-Adenosylmethioninamine + Putrescine <=> 5'-Methylthioadenosine + Spermidine (R01920, EC 2.5.1.16). Catalysed by spermidine synthase: SRM (122926828).
Step 4: 5'-Methylthioadenosine <=> 5-Methylthio-D-ribose. Reaction R01401. No gene is listed for this step.
Step 5: 5-Methylthio-D-ribose <=> S-Methyl-5-thio-D-ribose 1-phosphate. Reaction R04143. No gene is listed for this step.
* Alternative to steps 4-5: 5'-Methylthioadenosine <=> S-Methyl-5-thio-D-ribose 1-phosphate. 5'-Methylthioadenosine + Orthophosphate <=> Adenine + S-Methyl-5-thio-D-ribose 1-phosphate (R01402, EC 2.4.2.28). Catalysed by 5'-methylthioadenosine phosphorylase: MTAP (122932521); purine-nucleoside/S-methyl-5'-thioadenosine phosphorylase / adenosine deaminase: LACC1 (122931928).
Step 6: S-Methyl-5-thio-D-ribose 1-phosphate <=> S-Methyl-5-thio-D-ribulose 1-phosphate (R04420, EC 5.3.1.23). Catalysed by methylthioribose-1-phosphate isomerase: MRI1 (122927148).
Step 7: S-Methyl-5-thio-D-ribulose 1-phosphate <=> 2,3-Diketo-5-methylthiopentyl-1-phosphate. S-Methyl-5-thio-D-ribulose 1-phosphate <=> 2,3-Diketo-5-methylthiopentyl-1-phosphate + H2O (R07392, EC 4.2.1.109). Catalysed by methylthioribulose-1-phosphate dehydratase: APIP (122920183), 122920550.
Step 8: 2,3-Diketo-5-methylthiopentyl-1-phosphate <=> 2-Hydroxy-3-keto-5-methylthiopentenyl-1-phosphate. Reaction R07393. No gene is listed for this step.
Step 9: 2-Hydroxy-3-keto-5-methylthiopentenyl-1-phosphate <=> 1,2-Dihydroxy-5-(methylthio)pent-1-en-3-one. Reaction R07394. No gene is listed for this step.
* Alternative to steps 8-9: 2,3-Diketo-5-methylthiopentyl-1-phosphate <=> 1,2-Dihydroxy-5-(methylthio)pent-1-en-3-one. 2,3-Diketo-5-methylthiopentyl-1-phosphate + H2O <=> 1,2-Dihydroxy-5-(methylthio)pent-1-en-3-one + Orthophosphate (R07395, EC 3.1.3.77). Catalysed by enolase-phosphatase E1: ENOPH1 (122945642).
Step 10: 1,2-Dihydroxy-5-(methylthio)pent-1-en-3-one <=> 4-Methylthio-2-oxobutanoic acid. 1,2-Dihydroxy-5-(methylthio)pent-1-en-3-one + Oxygen <=> 4-Methylthio-2-oxobutanoic acid + Formate (R07364, EC 1.13.11.54). Catalysed by 1,2-dihydroxy-3-keto-5-methylthiopentene dioxygenase: ADI1 (122934653).
Step 11: 4-Methylthio-2-oxobutanoic acid <=> L-Methionine. 4-Methylthio-2-oxobutanoic acid + L-Glutamate <=> L-Methionine + 2-Oxoglutarate (R07396, EC 2.6.1.5). Catalysed by tyrosine aminotransferase: TAT (122921015).

[Leucine degradation, leucine => acetoacetate + acetyl-CoA (module M00036, complete in this genome)]
Step 1: L-Leucine <=> 4-Methyl-2-oxopentanoate. L-Leucine + 2-Oxoglutarate <=> 4-Methyl-2-oxopentanoate + L-Glutamate (R01090, EC 2.6.1.42). Catalysed by branched-chain amino acid aminotransferase: 122928457, 122928458, 122928554, 122928563.
Step 2: 4-Methyl-2-oxopentanoate + Enzyme N6-(lipoyl)lysine => [Dihydrolipoyllysine-residue (2-methylpropanoyl)transferase] S-(3-methylbutanoyl)dihydrolipoyllysine. 4-Methyl-2-oxopentanoate + Thiamin diphosphate <=> 3-Methyl-1-hydroxybutyl-ThPP + CO2 (R07601, EC 1.2.4.4). Catalysed by 2-oxoisovalerate dehydrogenase E1 component subunit alpha: BCKDHA (122946354); 2-oxoisovalerate dehydrogenase E1 component subunit beta: BCKDHB (122934504). Then: 3-Methyl-1-hydroxybutyl-ThPP + Enzyme N6-(lipoyl)lysine <=> [Dihydrolipoyllysine-residue (2-methylpropanoyl)transferase] S-(3-methylbutanoyl)dihydrolipoyllysine + Thiamin diphosphate (R07602, EC 1.2.4.4). Catalysed by 2-oxoisovalerate dehydrogenase E1 component subunit alpha: BCKDHA; 2-oxoisovalerate dehydrogenase E1 component subunit beta: BCKDHB.
Step 3: [Dihydrolipoyllysine-residue (2-methylpropanoyl)transferase] S-(3-methylbutanoyl)dihydrolipoyllysine <=> 3-Methylbutanoyl-CoA + Enzyme N6-(dihydrolipoyl)lysine. 3-Methylbutanoyl-CoA + Enzyme N6-(dihydrolipoyl)lysine <=> CoA + [Dihydrolipoyllysine-residue (2-methylpropanoyl)transferase] S-(3-methylbutanoyl)dihydrolipoyllysine (R04097, EC 2.3.1.168). Catalysed by 2-oxoisovalerate dehydrogenase E2 component (dihydrolipoyl transacylase): DBT (122943309).
Step 4: Enzyme N6-(dihydrolipoyl)lysine <=> Enzyme N6-(lipoyl)lysine. Reaction R07618 (DLD), as in step 6 of module M00009.
Step 5: From the product of step 3: 3-Methylbutanoyl-CoA <=> 3-Methylcrotonyl-CoA. 3-Methylbutanoyl-CoA + FAD <=> 3-Methylcrotonyl-CoA + FADH2 (R04095, EC 1.3.8.7). Catalysed by acyl-CoA dehydrogenase: ACADM.
Step 6: 3-Methylcrotonyl-CoA <=> 3-Methylglutaconyl-CoA. ATP + 3-Methylcrotonyl-CoA + HCO3- <=> ADP + Orthophosphate + 3-Methylglutaconyl-CoA (R04138, EC 6.4.1.4). Catalysed by 3-methylcrotonyl-CoA carboxylase alpha subunit: MCCC1 (122935084); 3-methylcrotonyl-CoA carboxylase beta subunit: MCCC2 (122924699), 122943686.
Step 7: 3-Methylglutaconyl-CoA <=> (S)-3-Hydroxy-3-methylglutaryl-CoA. (S)-3-Hydroxy-3-methylglutaryl-CoA <=> 3-Methylglutaconyl-CoA + H2O (R02085, EC 4.2.1.18). Catalysed by methylglutaconyl-CoA hydratase: AUH (122922625).
Step 8: (S)-3-Hydroxy-3-methylglutaryl-CoA <=> Acetoacetate. (S)-3-Hydroxy-3-methylglutaryl-CoA <=> Acetyl-CoA + Acetoacetate (R01360, EC 4.1.3.4). Catalysed by hydroxymethylglutaryl-CoA lyase: HMGCL (122923587), HMGCLL1 (122935674).

[Gluconeogenesis, oxaloacetate => fructose-6P (module M00003, complete in this genome)]
Step 1: Oxaloacetate <=> Phosphoenolpyruvate. GTP + Oxaloacetate <=> GDP + Phosphoenolpyruvate + CO2 (R00431, EC 4.1.1.32). Catalysed by phosphoenolpyruvate carboxykinase (GTP): PCK2 (122923615), PCK1 (122940801). Alternatively: ITP + Oxaloacetate <=> IDP + Phosphoenolpyruvate + CO2 (R00726, EC 4.1.1.32). Catalysed by phosphoenolpyruvate carboxykinase (GTP): PCK2, PCK1.
Step 2: Phosphoenolpyruvate <=> 2-Phospho-D-glycerate. Reaction R00658 (ENO3, ENO1, ENO4), as in step 9 of module M00001.
Step 3: 2-Phospho-D-glycerate <=> 3-Phospho-D-glycerate. Reaction R01518 (PGAM2, 122940187, PGAM1, BPGM), as in step 8 of module M00001.
Step 4: 3-Phospho-D-glycerate <=> 3-Phospho-D-glyceroyl phosphate. Reaction R01512 (122946699), as in step 7 of module M00001.
Step 5: 3-Phospho-D-glyceroyl phosphate <=> D-Glyceraldehyde 3-phosphate. Reaction R01061 (GAPDH), as in step 6 of module M00001.
Step 6: D-Glyceraldehyde 3-phosphate <=> Glycerone phosphate. Reaction R01015 (TPI1), as in step 5 of module M00001.
Step 7: Glycerone phosphate + D-Glyceraldehyde 3-phosphate <=> D-Fructose 1,6-bisphosphate. Reaction R01068 (ALDOC, 122940598, ALDOA), as in step 4 of module M00001.
Step 8: D-Fructose 1,6-bisphosphate <=> D-Fructose 6-phosphate. D-Fructose 1,6-bisphosphate + H2O <=> D-Fructose 6-phosphate + Orthophosphate (R00762, EC 3.1.3.11). Catalysed by fructose-1,6-bisphosphatase I: 122922800, 122932950.

[N-glycan biosynthesis, complex type (module M00075, complete in this genome)]
Step 1: (GlcNAc)3 (Man)5 (Asn)1 <=> (GlcNAc)3 (Man)3 (Asn)1. G00013 + 2 H2O <=> G00014 + 2 alpha-D-Mannose (R05984, EC 3.2.1.114). Catalysed by alpha-mannosidase II: MAN2A1 (122924645), MAN2A2 (122927556).
Step 2: (GlcNAc)3 (Man)3 (Asn)1 <=> (GlcNAc)4 (Man)3 (Asn)1. UDP-N-acetyl-D-glucosamine + G00014 <=> UDP + G00015 (R05985, EC 2.4.1.143). Catalysed by alpha-1,6-mannosyl-glycoprotein beta-1,2-N-acetylglucosaminyltransferase: MGAT2 (122921666), 122923967.
Step 3: (GlcNAc)4 (Man)3 (Asn)1 <=> (GlcNAc)5 (Man)3 (Asn)1. UDP-N-acetyl-D-glucosamine + G00015 <=> UDP + G00019 (R05986, EC 2.4.1.144). Catalysed by beta-1,4-mannosyl-glycoprotein beta-1,4-N-acetylglucosaminyltransferase: MGAT3 (122943367).
Step 4: From the product of step 2: (GlcNAc)4 (Man)3 (Asn)1 <=> (GlcNAc)5 (Man)3 (Asn)1. UDP-N-acetyl-D-glucosamine + G00015 <=> UDP + G00020 (R05987, EC 2.4.1.145). Catalysed by alpha-1,3-mannosylglycoprotein beta-1,4-N-acetylglucosaminyltransferase A/B: MGAT4B (122928350), MGAT4A (122930901), MGAT4D (122943199).
Step 5: (GlcNAc)5 (Man)3 (Asn)1 <=> (GlcNAc)6 (Man)3 (Asn)1. UDP-N-acetyl-D-glucosamine + G00020 <=> UDP + G00021 (R05991, EC 2.4.1.155). Catalysed by alpha-1,3(6)-mannosylglycoprotein beta-1,6-N-acetyl-glucosaminyltransferase: MGAT5 (122944471); mannosyl alpha-1,6-glycoprotein beta-1,6-N-acetyl-glucosaminyltransferase, isozyme B: MGAT5B (122941298).
Step 6: (GlcNAc)6 (Man)3 (Asn)1 <=> (GlcNAc)7 (Man)3 (Asn)1. UDP-N-acetyl-D-glucosamine + G00021 <=> UDP + G00022 (R05992, EC 2.4.1.201). Catalysed by alpha-1,3-mannosylglycoprotein beta-1,4-N-acetylglucosaminyltransferase C: 122920881, MGAT4C (122925844).
Step 7: From the product of step 2: (GlcNAc)4 (Man)3 (Asn)1 <=> Core fucose. GDP-L-fucose + G00015 <=> GDP + Core fucose (R05988, EC 2.4.1.68). Catalysed by glycoprotein 6-alpha-L-fucosyltransferase: FUT8 (122922039).
Step 8: Core fucose <=> (Gal)2 (GlcNAc)4 (LFuc)1 (Man)3 (Asn)1. 2 UDP-D-galactose + Core fucose <=> 2 UDP + G00017 (R05989, EC 2.4.1.38). Catalysed by beta-1,4-galactosyltransferase 1: B4GALT1 (122927900), 122928504; beta-1,4-galactosyltransferase 2: B4GALT2 (122923553); beta-1,4-galactosyltransferase 3: 122923865, 122928965, 122930596, 122930605, 122932313, 122932314.
Step 9: (Gal)2 (GlcNAc)4 (LFuc)1 (Man)3 (Asn)1 <=> DS 3. 2 CMP-N-acetylneuraminate + G00017 <=> 2 CMP + DS 3 (R05990, EC 2.4.3.1). Catalysed by beta-galactoside alpha-2,6-sialyltransferase (sialyltransferase 1): 122934932, 122935669, 122935754.

[Adenine ribonucleotide degradation, AMP => Urate (module M00958, complete in this genome)]
Step 1: AMP <=> IMP. AMP + H2O <=> IMP + Ammonia (R00181, EC 3.5.4.6). Catalysed by AMP deaminase: AMPD3 (122921072), AMPD2 (122933357), AMPD1 (122933472).
Step 2: IMP <=> Inosine. IMP + H2O <=> Inosine + Orthophosphate (R01126, EC 3.1.3.5). Catalysed by 5'-nucleotidase: NT5DC4 (122927372), NT5C1A (122932202), 122935737, NT5C2 (122940979), NT5M (122944455); 5'-nucleotidase: NT5E (122934137).
Step 3: From the substrate of step 1: AMP <=> Adenosine. AMP + H2O <=> Adenosine + Orthophosphate (R00183, EC 3.1.3.5). Catalysed by 5'-nucleotidase: NT5DC4, NT5C1A, 122935737, NT5C2, NT5M; 5'-nucleotidase: NT5E.
Step 4: Adenosine <=> Inosine. Adenosine + H2O <=> Inosine + Ammonia (R01560, EC 3.5.4.4). Catalysed by adenosine deaminase: ADA (122940606); purine-nucleoside/S-methyl-5'-thioadenosine phosphorylase / adenosine deaminase: LACC1; adenosine deaminase CECR1: ADA2 (122928483).
Step 5: Inosine <=> Hypoxanthine. Inosine + Orthophosphate <=> Hypoxanthine + alpha-D-Ribose 1-phosphate (R01863, EC 2.4.2.1). Catalysed by purine-nucleoside phosphorylase: PNP (122924027), 122942346; purine-nucleoside/S-methyl-5'-thioadenosine phosphorylase / adenosine deaminase: LACC1.
Step 6: Hypoxanthine <=> Xanthine. Hypoxanthine + NAD+ + H2O <=> Xanthine + NADH + H+ (R01768, EC 1.17.1.4). Catalysed by xanthine dehydrogenase/oxidase: XDH (122936166). Alternatively: Hypoxanthine + Oxygen + H2O <=> Xanthine + Hydrogen peroxide (R01769, EC 1.17.3.2). Catalysed by xanthine dehydrogenase/oxidase: XDH.
Step 7: Xanthine <=> Urate. Xanthine + NAD+ + H2O <=> Urate + NADH + H+ (R02103, EC 1.17.1.4). Catalysed by xanthine dehydrogenase/oxidase: XDH. Alternatively: Xanthine + H2O + Oxygen <=> Urate + Hydrogen peroxide (R02107, EC 1.17.3.2). Catalysed by xanthine dehydrogenase/oxidase: XDH.

[Deoxyribonucleotide biosynthesis, ADP/GDP/CDP/UDP => dATP/dGTP/dCTP/dUTP (module M00053, complete in this genome)]
Step 1: ADP <=> dADP. dADP + Thioredoxin disulfide + H2O <=> Thioredoxin + ADP (R02017, EC 1.17.4.1). Catalysed by ribonucleoside-diphosphate reductase subunit M1: RRM1 (122945033); ribonucleoside-diphosphate reductase subunit M2: RRM2 (122934708), RRM2B (122937737), 122941736.
Step 2: dADP <=> dATP. ATP + dADP <=> ADP + dATP (R01137, EC 2.7.4.6). Catalysed by nucleoside-diphosphate kinase: NME6 (122929739), NME7 (122930300), NME3 (122944917), NME4 (122945183), 122945674; adenylate/nucleoside-diphosphate kinase: AK9 (122935006).
Step 3: New starting compound: GDP <=> dGDP. dGDP + Thioredoxin disulfide + H2O <=> GDP + Thioredoxin (R02019, EC 1.17.4.1). Catalysed by ribonucleoside-diphosphate reductase subunit M1: RRM1; ribonucleoside-diphosphate reductase subunit M2: RRM2, RRM2B, 122941736.
Step 4: dGDP <=> dGTP. ATP + dGDP <=> ADP + dGTP (R01857, EC 2.7.4.6). Catalysed by nucleoside-diphosphate kinase: NME6, NME7, NME3, NME4, 122945674; adenylate/nucleoside-diphosphate kinase: AK9.
Step 5: New starting compound: CDP <=> dCDP. dCDP + Thioredoxin disulfide + H2O <=> Thioredoxin + CDP (R02024, EC 1.17.4.1). Catalysed by ribonucleoside-diphosphate reductase subunit M1: RRM1; ribonucleoside-diphosphate reductase subunit M2: RRM2, RRM2B, 122941736.
Step 6: dCDP <=> dCTP. ATP + dCDP <=> ADP + dCTP (R02326, EC 2.7.4.6). Catalysed by nucleoside-diphosphate kinase: NME6, NME7, NME3, NME4, 122945674; adenylate/nucleoside-diphosphate kinase: AK9.
Step 7: New starting compound: UDP <=> dUDP. dUDP + Thioredoxin disulfide + H2O <=> Thioredoxin + UDP (R02018, EC 1.17.4.1). Catalysed by ribonucleoside-diphosphate reductase subunit M1: RRM1; ribonucleoside-diphosphate reductase subunit M2: RRM2, RRM2B, 122941736.
Step 8: dUDP <=> dUTP. ATP + dUDP <=> ADP + dUTP (R02331, EC 2.7.4.6). Catalysed by nucleoside-diphosphate kinase: NME6, NME7, NME3, NME4, 122945674; adenylate/nucleoside-diphosphate kinase: AK9.
